1897032.0 (lanl/friendlyNets): Glycolysis / Gluconeogenesis
Organism: Firmicutes bacterium CAG:24053_14
9 reactions and 10 genes.
The model file names no subsystems; reactions are grouped by the subsystem or pathway that their identifiers have in BiGG, VMH, KEGG or MetaCyc, so a group may be only a fragment of its pathway.

- Glyceraldehyde3-phosphate + NAD + Phosphate <-> 1,3-Bisphospho-D-glycerate + NADH + H+ in the cytosol. D-Glyceraldehyde-3-phosphate:NAD+ oxidoreductase(phosphorylating) (EC 1.2.1.12, 1.2.1.59), encoded by OLA41236.1.
- ATP + 3-Phosphoglycerate <-> ADP + 1,3-Bisphospho-D-glycerate in the cytosol. ATP:3-phospho-D-glycerate 1-phosphotransferase (EC 2.7.2.3), encoded by OLA41181.1.
- Oxaloacetate + GTP -> Phosphoenolpyruvate + CO2 + GDP in the cytosol. GTP:oxaloacetate carboxy-lyase (adding GTP;phosphoenolpyruvate-forming) (EC 4.1.1.32), encoded by OLA41960.1.
- 2-Phospho-D-glycerate <-> H2O + Phosphoenolpyruvate in the cytosol. 2-phospho-D-glycerate hydro-lyase (phosphoenolpyruvate-forming) (EC 4.2.1.11), encoded by OLA41184.1 or OLA44012.1.
- beta-D-Glucose 6-phosphate <-> D-fructose-6-phosphate in the cytosol. beta-D-Glucose 6-phosphate ketol-isomerase (EC 5.3.1.9), encoded by OLA43833.1.
- NAD + L-Lactate <-> NADH + Pyruvate + H+ in the cytosol. (S)-Lactate:NAD+ oxidoreductase (EC 1.1.1.27), encoded by OLA41179.1.
- Glyceraldehyde3-phosphate <-> Glycerone-phosphate in the cytosol. D-glyceraldehyde-3-phosphate aldose-ketose-isomerase (EC 5.3.1.1), encoded by OLA41182.1.
- 2-Phospho-D-glycerate <-> 3-Phosphoglycerate in the cytosol. 2-Phospho-D-glycerate 2,3-phosphomutase (EC 5.4.2.1, 5.4.2.11, 5.4.2.12), encoded by OLA41183.1.
- Ethanol + NAD <-> NADH + H+ + Acetaldehyde in the cytosol. Ethanol:NAD+ oxidoreductase (EC 1.1.1.1, 1.1.1.71), encoded by OLA42835.1.

Genes: OLA41236.1, OLA41960.1, OLA43833.1, OLA41179.1, OLA41182.1, OLA41181.1, OLA41183.1, OLA42835.1, OLA41184.1, OLA44012.1